A KEGG organism pathway
Organism: Stieleria magnilauensis (Prokaryotes > Bacteria > Planctomycetota > Stieleria)
Derived from the reference map by orthology, which does not show that the pathway is active here.
Only part of this genome's gene assignments is listed here. (part 6 of 6)

Further reactions:
3-Hydroxypimeloyl-CoA <=> 3-Oxopimeloyl-CoA. 3-Hydroxypimeloyl-CoA + NAD+ <=> 3-Oxopimeloyl-CoA + NADH + H+ (R05305, EC 1.1.1.35). Catalysed by 3-hydroxyacyl-CoA dehydrogenase / enoyl-CoA hydratase / 3-hydroxybutyryl-CoA epimerase: fadJ; 3-hydroxyacyl-CoA dehydrogenase / enoyl-CoA hydratase / 3-hydroxybutyryl-CoA epimerase / enoyl-CoA isomerase: fadB.
3-Oxopimeloyl-CoA <=> Glutaryl-CoA. 3-Oxopimeloyl-CoA + CoA <=> Glutaryl-CoA + Acetyl-CoA (R05586, EC 2.3.1.16). Catalysed by acetyl-CoA acyltransferase: phbA.
Biotin <=> Biotinyl-5'-AMP. ATP + Biotin <=> Diphosphate + Biotinyl-5'-AMP (R01074, EC 6.3.4.15). Catalysed by BirA family transcriptional regulator, biotin operon repressor / biotin---[acetyl-CoA-carboxylase] ligase: birA_1 (TBK1r_34520), birA_2 (TBK1r_40580).
Biotinyl-5'-AMP <=> Holo-[carboxylase]. Biotinyl-5'-AMP + Apo-[carboxylase] <=> AMP + Holo-[carboxylase] (R05145, EC 6.3.4.15). Catalysed by BirA family transcriptional regulator, biotin operon repressor / biotin---[acetyl-CoA-carboxylase] ligase: birA_1, birA_2.
Starch <=> alpha-D-Glucose. Starch + H2O <=> D-Glucose + Starch (R01790, EC 3.2.1.3). Catalysed by glucoamylase: cga.
Maltose <=> D-Glucose. Amylose + n D-Glucose <=> n Maltose (R05196, EC 2.4.1.25). Catalysed by 4-alpha-glucanotransferase: malQ; 4-alpha-glucanotransferase: amyA.
Tetrahydrobiopterin <=> 7,8-Dihydrobiopterin. Tetrahydrobiopterin + NADP+ <=> 7,8-Dihydrobiopterin + NADPH + H+ (R11765, EC 1.5.1.3). Catalysed by dihydrofolate reductase: dhfrIII.
Naringenin 7-O-beta-D-glucoside <=> Naringin. Naringin + H2O <=> Naringenin 7-O-beta-D-glucoside + beta-L-Rhamnose (R13064, EC 3.2.1.40). Catalysed by alpha-L-rhamnosidase: xynZ_1, TBK1r_05390.
Naringenin <=> Naringenin 7-O-beta-D-glucoside. Naringenin 7-O-beta-D-glucoside + H2O <=> Naringenin + beta-D-Glucose (R13081, EC 3.2.1.21). Catalysed by beta-glucosidase: bglX.
(S)-4-Hydroxymandelonitrile <=> Dhurrin. Dhurrin + H2O <=> (S)-4-Hydroxymandelonitrile + beta-D-Glucose (R10035, EC 3.2.1.21). Catalysed by beta-glucosidase: bglX.
Galactosylceramide <=> GM4. Galactosylceramide + N-Acetylneuraminate <=> GM4 + H2O (R04018, EC 3.2.1.18). Catalysed by sialidase-1: nedA_1 (TBK1r_38820).
Galactosylceramide <=> Sulfatide. Sulfatide + H2O <=> Galactosylceramide + Sulfate (R04856, EC 3.1.6.1). Catalysed by arylsulfatase: atsA_10 (TBK1r_15840), atsA_11 (TBK1r_15850), atsA_17 (TBK1r_26050), atsA_28 (TBK1r_35390), atsA_30 (TBK1r_36480), atsA_34 (TBK1r_36570), atsA_35 (TBK1r_36580), atsA_37 (TBK1r_36780), atsA_40 (TBK1r_38380), atsA_42 (TBK1r_38700), atsA_46 (TBK1r_40020), atsA_56 (TBK1r_49740), atsA_80 (TBK1r_72220).
L-Ribulose 5-phosphate <=> L-Ribulose. ATP + L-Ribulose <=> ADP + L-Ribulose 5-phosphate (R02439, EC 2.7.1.16). Catalysed by L-ribulokinase: araB.
5,6,7,8-Tetrahydromethanopterin + Formaldehyde <=> 5,10-Methylenetetrahydromethanopterin. 5,6,7,8-Tetrahydromethanopterin + Formaldehyde <=> 5,10-Methylenetetrahydromethanopterin + H2O (R08058, EC 4.2.1.147). Catalysed by 5,6,7,8-tetrahydromethanopterin hydro-lyase: fae_1 (TBK1r_05280), fae_2 (TBK1r_36230).
5-Oxoproline <=> L-Glutamate. ATP + 5-Oxoproline + 2 H2O <=> ADP + Orthophosphate + L-Glutamate (R00251, EC 3.5.2.9). Catalysed by 5-oxoprolinase (ATP-hydrolysing): apc3 (TBK1r_36350).
Propanoate <=> Propanoyl-CoA. ATP + Propanoate + CoA <=> AMP + Diphosphate + Propanoyl-CoA (R00925, EC 6.2.1.1, 6.2.1.17). Catalysed by acetyl-CoA synthetase: acsA_1; propionyl-CoA synthetase: acsA_2 (TBK1r_28960).
Propanoate <=> Propanoyl phosphate. ATP + Propanoate <=> ADP + Propanoyl phosphate (R01353, EC 2.7.2.1). Catalysed by acetate kinase: ackA_1, ackA_2.
D-Tagatose 6-phosphate <=> D-Tagatose 1,6-bisphosphate. D-Tagatose 6-phosphate + ATP <=> D-Tagatose 1,6-bisphosphate + ADP (R03236, EC 2.7.1.11). Catalysed by ATP-dependent phosphofructokinase / diphosphate-dependent phosphofructokinase: pfp_2, pfkA1.
myo-Inositol 4-phosphate <=> myo-Inositol. myo-Inositol 4-phosphate + H2O <=> myo-Inositol + Orthophosphate (R01186, EC 3.1.3.25). Catalysed by myo-inositol-1(or 4)-monophosphatase: suhB_1, suhB_2.
Agmatine <=> N-Carbamoylputrescine. Agmatine + H2O <=> N-Carbamoylputrescine + Ammonia (R01416, EC 3.5.3.12). Catalysed by agmatine deiminase: aguA_2 (TBK1r_78840).
4-Aminobutyraldehyde <=> 4-Aminobutanoate. 4-Aminobutyraldehyde + NADP+ + H2O <=> 4-Aminobutanoate + NADPH + H+ (R01986, EC 1.2.1.3). Catalysed by aldehyde dehydrogenase (NAD+): aldA, puuC.
4-Aminobutyraldehyde <=> 4-Aminobutanoate. 4-Aminobutyraldehyde + NAD+ + H2O <=> 4-Aminobutanoate + NADH + H+ (R02549, EC 1.2.1.3). Catalysed by aldehyde dehydrogenase (NAD+): aldA, puuC.
3,4-Dihydroxymandelaldehyde <=> 3,4-Dihydroxyphenylethyleneglycol. 3,4-Dihydroxyphenylethyleneglycol + NAD+ <=> 3,4-Dihydroxymandelaldehyde + NADH + H+ (R04880, EC 1.1.1.1). Catalysed by alcohol dehydrogenase, propanol-preferring: adh_2.
Creatinine <=> N-Methylhydantoin. Creatinine + H2O <=> N-Methylhydantoin + Ammonia (R02922, EC 3.5.4.21). Catalysed by cytosine/creatinine deaminase: tadA_2.
L-Glutamate 5-semialdehyde <=> L-Glutamate. L-Glutamate 5-semialdehyde + NAD+ + H2O <=> L-Glutamate + NADH + H+ (R00245, EC 1.2.1.88). Catalysed by RHH-type transcriptional regulator, proline utilization regulon repressor / proline dehydrogenase / delta 1-pyrroline-5-carboxylate dehydrogenase: rocA.
sn-Glycerol 3-phosphate <=> Glycerol. ATP + Glycerol <=> ADP + sn-Glycerol 3-phosphate (R00847, EC 2.7.1.30). Catalysed by glycerol kinase: glpK (TBK1r_55180).
sn-Glycerol 3-phosphate <=> Glycerone phosphate. sn-Glycerol 3-phosphate + FAD <=> Glycerone phosphate + FADH2 (R00848, EC 1.1.5.3). Catalysed by glycerol-3-phosphate dehydrogenase: glpD (TBK1r_55170).
N-Acetyl-D-glucosamine 6-phosphate <=> D-Glucosamine 6-phosphate. N-Acetyl-D-glucosamine 6-phosphate + H2O <=> D-Glucosamine 6-phosphate + Acetate (R02059, EC 3.5.1.25). Catalysed by N-acetylglucosamine-6-phosphate deacetylase: nagA_1 (TBK1r_32200).
N-Acetyl-D-glucosamine 6-phosphate <=> N-Acetylmuramic acid 6-phosphate. (R)-Lactate + N-Acetyl-D-glucosamine 6-phosphate <=> N-Acetylmuramic acid 6-phosphate + H2O (R08555, EC 4.2.1.126). Catalysed by N-acetylmuramic acid 6-phosphate etherase: murQ (TBK1r_15330).
CDP-diacylglycerol <=> Phosphatidylglycerophosphate. CDP-diacylglycerol + sn-Glycerol 3-phosphate <=> CMP + Phosphatidylglycerophosphate (R01801, EC 2.7.8.5). Catalysed by CDP-diacylglycerol---glycerol-3-phosphate 3-phosphatidyltransferase: pgsA_1 (TBK1r_14820), TBK1r_18950, pgsA_2 (TBK1r_41020).
Cardiolipin <=> Phosphatidylglycerol. 2 Phosphatidylglycerol <=> Cardiolipin + Glycerol (R07390, EC 2.7.8.-). Catalysed by cardiolipin synthase A/B: ywiE_1 (TBK1r_29310), clsA_1 (TBK1r_46760), clsA_2 (TBK1r_48780), ywiE_2 (TBK1r_53450).
Cardiolipin <=> Phosphatidylglycerol. Phosphatidylglycerol + Phosphatidylethanolamine <=> Cardiolipin + Ethanolamine (R11062, EC 2.7.8.-). Catalysed by cardiolipin synthase C: ybhO (TBK1r_02530).
D-Glucose 6-phosphate <=> D-Glucose. ATP + D-Glucose <=> ADP + D-Glucose 6-phosphate (R00299, EC 2.7.1.2). Catalysed by glucokinase: glcK_1, glcK_2, mak, glcK_3.
D-Glucose 6-phosphate <=> D-Fructose 6-phosphate (R00771, EC 5.3.1.9). Catalysed by glucose-6-phosphate isomerase: pgi_2.
Glutathione <=> Cys-Gly. Glutathione + H2O <=> Cys-Gly + L-Glutamate (R00494, EC 3.4.19.13). Catalysed by gamma-glutamyltranspeptidase / glutathione hydrolase: ywrD (TBK1r_05180), ggt (TBK1r_05480).
Cys-Gly <=> Glycine + L-Cysteine. Cys-Gly + H2O <=> L-Cysteine + Glycine (R00899, EC 3.4.11.1, 3.4.11.2). Catalysed by leucyl aminopeptidase: pepA (TBK1r_00490); aminopeptidase N: pepN (TBK1r_53050).
Glutathione <=> (5-L-Glutamyl)-L-amino acid. Glutathione + L-Amino acid <=> Cys-Gly + (5-L-Glutamyl)-L-amino acid (R01262, EC 2.3.2.2). Catalysed by gamma-glutamyltranspeptidase / glutathione hydrolase: ywrD, ggt.
R-S-Glutathione <=> R-S-Cysteinylglycine. R-S-Glutathione + H2O <=> R-S-Cysteinylglycine + L-Glutamate (R03916, EC 2.3.2.2). Catalysed by gamma-glutamyltranspeptidase / glutathione hydrolase: ywrD, ggt.
R-S-Cysteinylglycine <=> S-Substituted L-cysteine. R-S-Cysteinylglycine + H2O <=> S-Substituted L-cysteine + Glycine (R04951, EC 3.4.11.1, 3.4.11.2). Catalysed by leucyl aminopeptidase: pepA; aminopeptidase N: pepN.
Glutathione disulfide <=> Glutathione. 2 Glutathione + NADP+ <=> Glutathione disulfide + NADPH + H+ (R00115, EC 1.8.1.7). Catalysed by glutathione reductase (NADPH): garB (TBK1r_36680).
Glutathione disulfide <=> Glutathione. Hydrogen peroxide + 2 Glutathione <=> Glutathione disulfide + 2 H2O (R00274, EC 1.11.1.9). Catalysed by glutathione peroxidase: gpx1 (TBK1r_67760).
L-Fucose <=> L-Fuculose (R03163, EC 5.3.1.25, 5.3.1.3). Catalysed by L-fucose/D-arabinose isomerase: fucI (TBK1r_62730).
L-Fuculose 1-phosphate <=> Glycerone phosphate. L-Fuculose 1-phosphate <=> Glycerone phosphate + (S)-Lactaldehyde (R02262, EC 4.1.2.17). Catalysed by L-fuculose-phosphate aldolase: mtnB.
4-Hydroxy-2-oxoglutarate <=> Glyoxylate. 4-Hydroxy-2-oxoglutarate <=> Pyruvate + Glyoxylate (R00470, EC 4.1.3.42). Catalysed by 2-dehydro-3-deoxyphosphogluconate aldolase / (4S)-4-hydroxy-2-oxoglutarate aldolase: eda.
L-Asparagine <=> L-Aspartate. L-Asparagine + H2O <=> L-Aspartate + Ammonia (R00485, EC 3.5.1.1). Catalysed by L-asparaginase / beta-aspartyl-peptidase: iaaA (TBK1r_46220).
L-Asparagine <=> L-Aspartate. ATP + L-Aspartate + L-Glutamine + H2O <=> AMP + Diphosphate + L-Asparagine + L-Glutamate (R00578, EC 6.3.5.4). Catalysed by asparagine synthase (glutamine-hydrolysing): asnB_1 (TBK1r_18270), asnB_2 (TBK1r_25570), asnB_3 (TBK1r_46790), asnB_4 (TBK1r_72490), asnB_5 (TBK1r_76040).
ITP <=> IDP. ATP + IDP <=> ADP + ITP (R00722, EC 2.7.4.6). Catalysed by nucleoside-diphosphate kinase: ndk.
Ethanol <=> Acetaldehyde. Ethanol + NAD+ <=> Acetaldehyde + NADH + H+ (R00754, EC 1.1.1.1). Catalysed by alcohol dehydrogenase, propanol-preferring: adh_2.
Sucrose 6'-phosphate <=> UDP-glucose. UDP-glucose + D-Fructose 6-phosphate <=> UDP + Sucrose 6'-phosphate (R00766, EC 2.4.1.14). Catalysed by sucrose-phosphate synthase: mfpsA_2 (TBK1r_61360).
Mannitol <=> D-Fructose. Mannitol + NAD+ <=> D-Fructose + NADH + H+ (R00868, EC 1.1.1.67). Catalysed by mannitol 2-dehydrogenase: mtlK (TBK1r_36630).
D-Ribose <=> D-Ribose 5-phosphate. ATP + D-Ribose <=> ADP + D-Ribose 5-phosphate (R01051, EC 2.7.1.15). Catalysed by ribokinase: rbsK (TBK1r_17580).
ADP-ribose <=> D-Ribose 5-phosphate. ADP-ribose + H2O <=> AMP + D-Ribose 5-phosphate (R01054, EC 3.6.1.13, 3.6.1.-). Catalysed by ADP-ribose diphosphatase: nudF (TBK1r_32750).
O-Acetyl-L-homoserine <=> L-Homocysteine. O-Acetyl-L-homoserine + Hydrogen sulfide <=> L-Homocysteine + Acetate (R01287, EC 2.5.1.49). Catalysed by O-acetylhomoserine (thiol)-lyase: mdeA.
2-Oxosuccinamate <=> Oxaloacetate. 2-Oxosuccinamate + H2O <=> Oxaloacetate + Ammonia (R00348, EC 3.5.1.3). Catalysed by omega-amidase: TBK1r_64180.
Acyl-[acyl-carrier protein] <=> trans-2,3-Dehydroacyl-[acyl-carrier protein]. Acyl-[acyl-carrier protein] + NADP+ <=> trans-2,3-Dehydroacyl-[acyl-carrier protein] + NADPH + H+ (R01404, EC 1.3.1.10, 1.3.1.104). Catalysed by enoyl-[acyl-carrier protein] reductase I: fabI_1, fabI_2; enoyl-[acyl-carrier protein] reductase III: fabL_1.
5-Methylcytosine <=> Thymine. 5-Methylcytosine + H2O <=> Thymine + Ammonia (R01411, EC 3.5.4.1). Catalysed by cytosine/creatinine deaminase: tadA_2.
D-Xylonate <=> 2-Dehydro-3-deoxy-D-xylonate. D-Xylonate <=> 2-Dehydro-3-deoxy-D-xylonate + H2O (R02429, EC 4.2.1.82). Catalysed by xylonate dehydratase: ilvD_2 (TBK1r_57990).
D-Xylose <=> D-Xylulose (R01432, EC 5.3.1.5). Catalysed by xylose isomerase: xylA.
Cob(I)alamin <=> Cobamide coenzyme. ATP + Cob(I)alamin <=> Triphosphate + Cobamide coenzyme (R01492, EC 2.5.1.17). Catalysed by cob(I)alamin adenosyltransferase: yvqK.
Deoxycytidine <=> dCMP. dCMP + H2O <=> Deoxycytidine + Orthophosphate (R01664, EC 3.1.3.5). Catalysed by 5'/3'-nucleotidase: surE_1, surE_2.
Pyridoxal <=> Pyridoxamine. Pyridoxamine + H2O + Oxygen <=> Pyridoxal + Ammonia + Hydrogen peroxide (R01710, EC 1.4.3.5). Catalysed by pyridoxamine 5'-phosphate oxidase: TBK1r_50220, pdxH_1, pdxH_2.
Pyridoxal <=> Pyridoxine. Pyridoxine + Oxygen <=> Pyridoxal + Hydrogen peroxide (R01711, EC 1.4.3.5). Catalysed by pyridoxamine 5'-phosphate oxidase: TBK1r_50220, pdxH_1, pdxH_2.
(R)-S-Lactoylglutathione <=> (R)-Lactate. (R)-S-Lactoylglutathione + H2O <=> Glutathione + (R)-Lactate (R01736, EC 3.1.2.6). Catalysed by hydroxyacylglutathione hydrolase: TBK1r_28870.
O-Acetyl-L-homoserine <=> L-Homoserine. Acetyl-CoA + L-Homoserine <=> CoA + O-Acetyl-L-homoserine (R01776, EC 2.3.1.31). Catalysed by homoserine O-acetyltransferase/O-succinyltransferase: metX.
O-Acetyl-L-homoserine <=> L-Homocysteine. O-Acetyl-L-homoserine + Thiosulfate + Thioredoxin + H+ <=> L-Homocysteine + Sulfite + Thioredoxin disulfide + Acetate (R02026). Catalysed by cystathionine gamma-synthase: metC_2; O-acetylhomoserine (thiol)-lyase: mdeA.
Imidazole-4-acetaldehyde <=> Imidazole-4-acetate. Imidazole-4-acetaldehyde + NAD+ + H2O <=> Imidazole-4-acetate + NADH + H+ (R04065, EC 1.2.1.3). Catalysed by aldehyde dehydrogenase (NAD+): aldA, puuC.
Mannitol <=> D-Mannitol 1-phosphate. D-Mannitol 1-phosphate + H2O <=> Mannitol + Orthophosphate (R02167, EC 3.1.3.22). Catalysed by mannitol-1-/sugar-/sorbitol-6-/2-deoxyglucose-6-phosphatase: yniC (TBK1r_52440).
Nicotinamide-beta-riboside <=> Nicotinamide. Nicotinamide-beta-riboside + Orthophosphate <=> Nicotinamide + alpha-D-Ribose 1-phosphate (R02294, EC 2.4.2.1). Catalysed by purine-nucleoside phosphorylase: punA_1, punA_2.
Nicotinamide-beta-riboside <=> Nicotinamide D-ribonucleotide. Nicotinamide D-ribonucleotide + H2O <=> Nicotinamide-beta-riboside + Orthophosphate (R02323, EC 3.1.3.5). Catalysed by 5'/3'-nucleotidase: surE_1, surE_2.
Nicotinamide D-ribonucleotide <=> NAD+. ATP + Nicotinamide D-ribonucleotide <=> Diphosphate + NAD+ (R00137, EC 2.7.7.1, 2.7.7.18). Catalysed by nicotinate-nucleotide adenylyltransferase: nadD; HTH-type transcriptional regulator, transcriptional repressor of NAD biosynthesis genes: nadR.
Nicotinamide D-ribonucleotide <=> Nicotinate D-ribonucleotide. Nicotinamide D-ribonucleotide + H2O <=> Nicotinate D-ribonucleotide + Ammonia (R02322, EC 3.5.1.42). Catalysed by nicotinamide-nucleotide amidase: pncC (TBK1r_77630).
Nicotinamide-beta-riboside <=> Nicotinamide D-ribonucleotide. ATP + Nicotinamide-beta-riboside <=> ADP + Nicotinamide D-ribonucleotide (R02324, EC 2.7.1.22). Catalysed by HTH-type transcriptional regulator, transcriptional repressor of NAD biosynthesis genes: nadR.
L-Rhamnose <=> L-Rhamnulose (R02437, EC 5.3.1.14). Catalysed by L-rhamnose isomerase: rhaA (TBK1r_05420).
L-Rhamnulose <=> L-Rhamnulose 1-phosphate. ATP + L-Rhamnulose <=> ADP + L-Rhamnulose 1-phosphate (R03014, EC 2.7.1.5). Catalysed by rhamnulokinase: rhaB.
Deoxycytidine <=> Deoxyuridine. Deoxycytidine + H2O <=> Deoxyuridine + Ammonia (R02485, EC 3.5.4.5). Catalysed by cytidine deaminase: cdd.
Deoxyuridine <=> dUMP. ATP + Deoxyuridine <=> ADP + dUMP (R02099, EC 2.7.1.21). Catalysed by thymidine kinase: tdk.
Deoxyuridine <=> dUMP. dUMP + H2O <=> Deoxyuridine + Orthophosphate (R02102, EC 3.1.3.5). Catalysed by 5'/3'-nucleotidase: surE_1, surE_2.
Deoxyuridine <=> Uracil. Deoxyuridine + Orthophosphate <=> Uracil + 2-Deoxy-D-ribose 1-phosphate (R02484, EC 2.4.2.4, 2.4.2.1). Catalysed by thymidine phosphorylase: pdp; purine-nucleoside phosphorylase: punA_1, punA_2.
beta-D-Fructose 6-phosphate <=> alpha-D-Glucose 6-phosphate. alpha-D-Glucose 6-phosphate <=> beta-D-Fructose 6-phosphate (R02740, EC 5.3.1.9). Catalysed by glucose-6-phosphate isomerase: pgi_2.
2-Deoxy-D-ribose 5-phosphate <=> D-Glyceraldehyde 3-phosphate. 2-Deoxy-D-ribose 5-phosphate <=> D-Glyceraldehyde 3-phosphate + Acetaldehyde (R01066, EC 4.1.2.4). Catalysed by deoxyribose-phosphate aldolase: deoC2 (TBK1r_73910).
2-Deoxy-D-ribose 5-phosphate <=> Deoxyribose. 2-Deoxy-D-ribose 5-phosphate + ADP <=> Deoxyribose + ATP (R02750, EC 2.7.1.15). Catalysed by ribokinase: rbsK.
3-Oxoacyl-[acyl-carrier protein] <=> (3R)-3-Hydroxyacyl-[acyl-carrier protein]. (3R)-3-Hydroxyacyl-[acyl-carrier protein] + NADP+ <=> 3-Oxoacyl-[acyl-carrier protein] + NADPH + H+ (R02767, EC 1.1.1.100). Catalysed by 3-oxoacyl-[acyl-carrier protein] reductase: fabG_1, fabG_3, fabG_7, fabG_8, fabG_11.
(3R)-3-Hydroxyacyl-[acyl-carrier protein] <=> trans-2,3-Dehydroacyl-[acyl-carrier protein]. (3R)-3-Hydroxyacyl-[acyl-carrier protein] <=> trans-2,3-Dehydroacyl-[acyl-carrier protein] + H2O (R10208, EC 4.2.1.59). Catalysed by 3-hydroxyacyl-[acyl-carrier-protein] dehydratase: fabZ_1, fabZ_2, fabZ_3, fabZ_4.
Pantetheine <=> Pantetheine 4'-phosphate. ATP + Pantetheine <=> ADP + Pantetheine 4'-phosphate (R02971, EC 2.7.1.33). Catalysed by type III pantothenate kinase: coaX.
3-Mercaptolactate <=> Mercaptopyruvate. 3-Mercaptolactate + NAD+ <=> Mercaptopyruvate + NADH + H+ (R03104, EC 1.1.1.27). Catalysed by L-lactate dehydrogenase: ldh.
O-Acetyl-L-homoserine <=> L-Cystathionine. O-Acetyl-L-homoserine + L-Cysteine <=> L-Cystathionine + Acetate (R03217, EC 2.5.1.48). Catalysed by cystathionine gamma-synthase: metC_2.
4-Trimethylammoniobutanal <=> 4-Trimethylammoniobutanoate. 4-Trimethylammoniobutanal + NAD+ + H2O <=> 4-Trimethylammoniobutanoate + NADH + H+ (R03283, EC 1.2.1.3). Catalysed by aldehyde dehydrogenase (NAD+): aldA, puuC.
3-Carboxy-cis,cis-muconate <=> 3,4-Dihydroxybenzoate. 3,4-Dihydroxybenzoate + Oxygen <=> 3-Carboxy-cis,cis-muconate (R01631, EC 1.13.11.3). Catalysed by protocatechuate 3,4-dioxygenase, beta subunit: pcaH (TBK1r_12250).
3'-AMP <=> Adenosine. 3'-AMP + H2O <=> Adenosine + Orthophosphate (R01562, EC 3.1.3.6). Catalysed by 5'/3'-nucleotidase: surE_1, surE_2.
3'-UMP <=> Uridine. 3'-UMP + H2O <=> Uridine + Orthophosphate (R01877, EC 3.1.3.6). Catalysed by 5'/3'-nucleotidase: surE_1, surE_2.
Cyanate <=> Carbamate. Cyanate + H+ + HCO3- <=> CO2 + Carbamate (R03546, EC 4.2.1.104). Catalysed by cyanate lyase: cynS (TBK1r_14600).
Carbamate <=> Carbamoyl phosphate. ATP + Carbamate <=> ADP + Carbamoyl phosphate (R01395, EC 6.3.5.5). Catalysed by carbamoyl-phosphate synthase large subunit: carB; carbamoyl-phosphate synthase small subunit: carA.
D-Allose 6-phosphate <=> D-Allulose 6-phosphate (R09030, EC 5.3.1.6). Catalysed by ribose 5-phosphate isomerase B: rpiB_1, rpiB_2.
L-Selenocysteine <=> L-Alanine + Hydrogen selenide. L-Selenocysteine + Reduced acceptor <=> Hydrogen selenide + L-Alanine + Acceptor (R03599, EC 4.4.1.16). Catalysed by cysteine desulfurase / selenocysteine lyase: csd_1 (TBK1r_04900).
Selenophosphoric acid <=> L-Selenocysteinyl-tRNA(Sec). L-Seryl-tRNA(Sec) + Selenophosphoric acid <=> L-Selenocysteinyl-tRNA(Sec) + Orthophosphate (R08219, EC 2.9.1.1). Catalysed by L-seryl-tRNA(Ser) seleniumtransferase: selA (TBK1r_66870).
Glutaminyl-tRNA <=> L-Glutamine. ATP + L-Glutamine + tRNA(Gln) <=> AMP + Diphosphate + Glutaminyl-tRNA (R03652, EC 6.1.1.18). Catalysed by glutaminyl-tRNA synthetase: glnS (TBK1r_76550).
Phylloquinone <=> Phylloquinol. Phylloquinone + NADH + H+ <=> Phylloquinol + NAD+ (R03816, EC 1.6.5.2). Catalysed by NAD(P)H dehydrogenase (quinone): qorB.
Glutaminyl-tRNA <=> L-Glutamyl-tRNA(Gln). Glutaminyl-tRNA + L-Glutamate + Orthophosphate + ADP <=> L-Glutamyl-tRNA(Gln) + L-Glutamine + ATP + H2O (R03905, EC 6.3.5.7). Catalysed by aspartyl-tRNA(Asn)/glutamyl-tRNA(Gln) amidotransferase subunit A: gatA (TBK1r_70480); aspartyl-tRNA(Asn)/glutamyl-tRNA(Gln) amidotransferase subunit B: gatB (TBK1r_70470); aspartyl-tRNA(Asn)/glutamyl-tRNA(Gln) amidotransferase subunit C: gatC (TBK1r_67290).
3'-CMP <=> Cytidine. 3'-CMP + H2O <=> Cytidine + Orthophosphate (R02370, EC 3.1.3.6). Catalysed by 5'/3'-nucleotidase: surE_1, surE_2.
3-Hydroxyisovaleryl-CoA <=> 3-Methylcrotonyl-CoA. 3-Hydroxyisovaleryl-CoA <=> 3-Methylcrotonyl-CoA + H2O (R04137, EC 4.2.1.17). Catalysed by 3-hydroxyacyl-CoA dehydrogenase / enoyl-CoA hydratase / 3-hydroxybutyryl-CoA epimerase: fadJ; 3-hydroxyacyl-CoA dehydrogenase / enoyl-CoA hydratase / 3-hydroxybutyryl-CoA epimerase / enoyl-CoA isomerase: fadB.
(2S,3S)-3-Hydroxy-2-methylbutanoyl-CoA <=> 2-Methylacetoacetyl-CoA. (2S,3S)-3-Hydroxy-2-methylbutanoyl-CoA + NAD+ <=> 2-Methylacetoacetyl-CoA + NADH + H+ (R04203, EC 1.1.1.35). Catalysed by 3-hydroxyacyl-CoA dehydrogenase / enoyl-CoA hydratase / 3-hydroxybutyryl-CoA epimerase: fadJ; 3-hydroxyacyl-CoA dehydrogenase / enoyl-CoA hydratase / 3-hydroxybutyryl-CoA epimerase / enoyl-CoA isomerase: fadB.
(2S,3S)-3-Hydroxy-2-methylbutanoyl-CoA <=> 2-Methylbut-2-enoyl-CoA. (2S,3S)-3-Hydroxy-2-methylbutanoyl-CoA <=> 2-Methylbut-2-enoyl-CoA + H2O (R04204, EC 4.2.1.17). Catalysed by 3-hydroxyacyl-CoA dehydrogenase / enoyl-CoA hydratase / 3-hydroxybutyryl-CoA epimerase: fadJ; 3-hydroxyacyl-CoA dehydrogenase / enoyl-CoA hydratase / 3-hydroxybutyryl-CoA epimerase / enoyl-CoA isomerase: fadB.
GM3 <=> Lactosylceramide. Lactosylceramide + N-Acetylneuraminate <=> GM3 + H2O (R03491, EC 3.2.1.18). Catalysed by sialidase-1: nedA_1.
5-Hydroxyindoleacetaldehyde <=> 5-Hydroxyindoleacetate. 5-Hydroxyindoleacetaldehyde + NAD+ + H2O <=> 5-Hydroxyindoleacetate + H+ + NADH (R04903, EC 1.2.1.3). Catalysed by aldehyde dehydrogenase (NAD+): aldA, puuC.
L-Selenocysteine <=> L-Selenocystathionine. O-Phosphorylhomoserine + L-Selenocysteine <=> L-Selenocystathionine + Orthophosphate (R04944, EC 2.5.1.48). Catalysed by cystathionine gamma-synthase: metC_2.
Selenohomocysteine <=> L-Selenomethionine. Selenohomocysteine + 5-Methyltetrahydropteroyltri-L-glutamate <=> L-Selenomethionine + Tetrahydropteroyltri-L-glutamate (R09365, EC 2.1.1.13). Catalysed by 5-methyltetrahydrofolate--homocysteine methyltransferase: metH_1, metH_2.
L-Selenomethionine <=> Selenomethionyl-tRNA(Met). ATP + L-Selenomethionine + tRNA(Met) <=> AMP + Diphosphate + Selenomethionyl-tRNA(Met) (R04773, EC 6.1.1.10). Catalysed by methionyl-tRNA synthetase: metG (TBK1r_78940).
L-Selenocysteine <=> L-Selenocystathionine. O-Succinyl-L-homoserine + L-Selenocysteine <=> L-Selenocystathionine + Succinate (R04946, EC 2.5.1.48). Catalysed by cystathionine gamma-synthase: metC_2.
Guanosine 3'-phosphate <=> Guanosine. Guanosine 3'-phosphate + H2O <=> Guanosine + Orthophosphate (R02148, EC 3.1.3.6). Catalysed by 5'/3'-nucleotidase: surE_1, surE_2.
trans-3-Chloroacrylic acid <=> trans-3-Chloroallyl aldehyde. trans-3-Chloroallyl aldehyde + H2O <=> trans-3-Chloroacrylic acid + 2 H+ (R05237, EC 1.2.1.3). Catalysed by aldehyde dehydrogenase (NAD+): aldA, puuC.
trans-3-Chloroallyl aldehyde <=> trans-3-Chloro-2-propene-1-ol. trans-3-Chloro-2-propene-1-ol + NAD+ <=> trans-3-Chloroallyl aldehyde + NADH + H+ (R05233, EC 1.1.1.1). Catalysed by alcohol dehydrogenase, propanol-preferring: adh_2.
cis-3-Chloroacrylic acid <=> cis-3-Chloroallyl aldehyde. cis-3-Chloroallyl aldehyde + H2O <=> cis-3-Chloroacrylic acid + 2 H+ (R05238, EC 1.2.1.3). Catalysed by aldehyde dehydrogenase (NAD+): aldA, puuC.
cis-3-Chloroallyl aldehyde <=> cis-3-Chloro-2-propene-1-ol. cis-3-Chloro-2-propene-1-ol + NAD+ <=> cis-3-Chloroallyl aldehyde + NADH + H+ (R05234, EC 1.1.1.1). Catalysed by alcohol dehydrogenase, propanol-preferring: adh_2.
Chloroacetic acid <=> Chloroacetaldehyde. Chloroacetaldehyde + NAD+ + H2O <=> Chloroacetic acid + NADH + H+ (R05286, EC 1.2.1.3). Catalysed by aldehyde dehydrogenase (NAD+): aldA, puuC.
Chloroacetic acid <=> Glycolate. Chloroacetic acid + H2O <=> Glycolate + Hydrochloric acid (R05287, EC 3.8.1.2). Catalysed by 2-haloacid dehalogenase: dehH2 (TBK1r_10190).
L-Allothreonine <=> Glycine. L-Allothreonine <=> Glycine + Acetaldehyde (R06171, EC 4.1.2.48). Catalysed by threonine aldolase: ltaE.
(R)-Lipoate <=> Lipoyl-AMP. ATP + (R)-Lipoate <=> Diphosphate + Lipoyl-AMP (R07770, EC 6.3.1.20). Catalysed by lipoate---protein ligase: lplJ.
3-Fluoro-cis,cis-muconate <=> 4-Fluoromuconolactone (R08116, EC 5.5.1.1). Catalysed by muconate cycloisomerase: catB.
1D-chiro-Inositol <=> 1-Keto-D-chiro-inositol. 1D-chiro-Inositol + NAD+ <=> 1-Keto-D-chiro-inositol + NADH + H+ (R09951, EC 1.1.1.369). Catalysed by myo-inositol 2-dehydrogenase / D-chiro-inositol 1-dehydrogenase: afr_3, iolG_9.
Linamarin <=> Acetone cyanohydrin. Linamarin + H2O <=> Acetone cyanohydrin + beta-D-Glucose (R10040, EC 3.2.1.21). Catalysed by beta-glucosidase: bglX.
(S)-2-Aminobutanoate <=> 2-Oxobutanoate. (S)-2-Aminobutanoate + 2-Oxoglutarate <=> 2-Oxobutanoate + L-Glutamate (R10991, EC 2.6.1.42). Catalysed by branched-chain amino acid aminotransferase: ilvE_1, ilvE_2.
(R)-Lipoate <=> Enzyme N6-(lipoyl)lysine. ATP + (R)-Lipoate + [Lipoyl-carrier protein]-L-lysine <=> Protein N6-(lipoyl)lysine + AMP + Diphosphate (R11143, EC 6.3.1.20). Catalysed by lipoate---protein ligase: lplJ.
H. pylori KDO2-lipid IVA <=> Stearoyl-KDO2-lipid IVA. Octadecanoyl-[acyl-carrier protein] + H. pylori KDO2-lipid IVA <=> Stearoyl-KDO2-lipid IVA + Acyl-carrier protein (R12193, EC 2.3.1.-). Catalysed by Kdo2-lipid IVA lauroyltransferase/acyltransferase: htrB.
(R)-Lipoate <=> Lipoylprotein. ATP + (R)-Lipoate + Glycine cleavage system H <=> Lipoylprotein + AMP + Diphosphate (R12433, EC 6.3.1.20). Catalysed by lipoate---protein ligase: lplJ.
Dihydrolipoate <=> Dihydrolipoyl-AMP. ATP + Dihydrolipoate <=> Dihydrolipoyl-AMP + Diphosphate (R12434). Catalysed by lipoate---protein ligase: lplJ.
Daidzin <=> Daidzein. Daidzin + H2O <=> Daidzein + beta-D-Glucose (R13051, EC 3.2.1.21). Catalysed by beta-glucosidase: bglX.
2-Aminoethylphosphonate <=> Phosphonoacetaldehyde. 2-Aminoethylphosphonate + Oxygen + H2O <=> Phosphonoacetaldehyde + Ammonia + Hydrogen peroxide (R13389, EC 1.5.3.27). Catalysed by 2-(methylaminoethyl)phosphonate oxidase: mlr (TBK1r_59110).
Acyl-[acyl-carrier protein] + Malonyl-[acyl-carrier protein] <=> 3-Oxoacyl-[acyl-carrier protein] + CO2 + Acyl-carrier protein (R02768, EC 2.3.1.179). Catalysed by 3-oxoacyl-[acyl-carrier-protein] synthase II: fabF_1, fabF_2, fabF_3, fabF_4, fabF_5.

Other genes on the map:
ccoP (TBK1r_24980): cytochrome c oxidase cbb3-type subunit III [K00406]
fbcH (TBK1r_48870): ubiquinol-cytochrome c reductase cytochrome b subunit [K00412]
mgtA (TBK1r_48050): H+-transporting ATPase [K01535; EC 7.1.2.1]
atpB_1 (TBK1r_22740): F-type H+-transporting ATPase subunit a [K02108]
atpB_2 (TBK1r_54100): F-type H+-transporting ATPase subunit a [K02108]
atpF_1 (TBK1r_22720): F-type H+-transporting ATPase subunit b [K02109]
atpF_2 (TBK1r_54120): F-type H+-transporting ATPase subunit b [K02109]
atpE_1 (TBK1r_22730): F-type H+-transporting ATPase subunit c [K02110]
atpE_2 (TBK1r_54110): F-type H+-transporting ATPase subunit c [K02110]
atpA_1 (TBK1r_22700): F-type H+/Na+-transporting ATPase subunit alpha [K02111; EC 7.1.2.2, 7.2.2.1]
atpA_2 (TBK1r_54140): F-type H+/Na+-transporting ATPase subunit alpha [K02111; EC 7.1.2.2, 7.2.2.1]
atpD_1 (TBK1r_22780): F-type H+/Na+-transporting ATPase subunit beta [K02112; EC 7.1.2.2, 7.2.2.1]
atpD_2 (TBK1r_54160): F-type H+/Na+-transporting ATPase subunit beta [K02112; EC 7.1.2.2, 7.2.2.1]
atpH (TBK1r_54130): F-type H+-transporting ATPase subunit delta [K02113]
atpG_1 (TBK1r_22690): F-type H+-transporting ATPase subunit gamma [K02115]
atpG_2 (TBK1r_54150): F-type H+-transporting ATPase subunit gamma [K02115]
ntpA_1 (TBK1r_26660): V/A-type H+/Na+-transporting ATPase subunit A [K02117; EC 7.1.2.2, 7.2.2.1]
ntpA_2 (TBK1r_28890): V/A-type H+/Na+-transporting ATPase subunit A [K02117; EC 7.1.2.2, 7.2.2.1]
ntpB_1 (TBK1r_26600): V/A-type H+/Na+-transporting ATPase subunit B [K02118]
ntpB_2 (TBK1r_28950): V/A-type H+/Na+-transporting ATPase subunit B [K02118]
TBK1r_26610: V-type ATP synthase subunit D [K02120]
TBK1r_28940: V-type ATP synthase subunit D [K02120]
ntpK_1 (TBK1r_26630): V/A-type H+/Na+-transporting ATPase subunit K [K02124]
ntpK_2 (TBK1r_28920): V/A-type H+/Na+-transporting ATPase subunit K [K02124]
ctaD_1 (TBK1r_20800): cytochrome c oxidase subunit I [K02274; EC 7.1.1.9]
ctaD_3 (TBK1r_48920): cytochrome c oxidase subunit I [K02274; EC 7.1.1.9]
ctaC_1 (TBK1r_20790): cytochrome c oxidase subunit II [K02275; EC 7.1.1.9]
ctaC_2 (TBK1r_23520): cytochrome c oxidase subunit II [K02275; EC 7.1.1.9]
ctaC_3 (TBK1r_48930): cytochrome c oxidase subunit II [K02275; EC 7.1.1.9]
ctaE_1 (TBK1r_20810): cytochrome c oxidase subunit III [K02276; EC 7.1.1.9]
ctaE_2 (TBK1r_33610): cytochrome c oxidase subunit III [K02276; EC 7.1.1.9]
ctaE_3 (TBK1r_48910): cytochrome c oxidase subunit III [K02276; EC 7.1.1.9]
yjlD_2 (TBK1r_48810): NADH:quinone reductase (non-electrogenic) [K03885; EC 1.6.5.9]
TBK1r_78790: NADH:quinone reductase (non-electrogenic) [K03885; EC 1.6.5.9]
crtP (TBK1r_53920): diapolycopene oxygenase [K10210; EC 1.14.99.44]
ctaD_2 (TBK1r_23530): cytochrome c oxidase subunit I+III [K15408; EC 7.1.1.9]
tal_2 (TBK1r_24870): ceramide reductase [K28561; EC 1.-.-.-]

This pathway is Metabolic pathways - Stieleria magnilauensis.
KEGG pathway smae01100

Modules complete in this genome:
Lysine biosynthesis, DAP aminotransferase pathway, aspartate => lysine (M00527)
Valine/isoleucine biosynthesis, pyruvate => valine / 2-oxobutanoate => isoleucine (M00019)
Cysteine biosynthesis, serine => cysteine (M00021)
Tryptophan biosynthesis, chorismate => tryptophan (M00023)
Phenylalanine biosynthesis, chorismate => phenylpyruvate => phenylalanine (M00024)
Histidine biosynthesis, PRPP => histidine (M00026)
De novo purine biosynthesis, PRPP + glutamine => IMP (M00048)
Adenine ribonucleotide biosynthesis, IMP => ADP,ATP (M00049)
Guanine ribonucleotide biosynthesis, IMP => GDP,GTP (M00050)
Pyrimidine ribonucleotide biosynthesis, UMP => UDP/UTP,CDP/CTP (M00052)
beta-Oxidation, acyl-CoA synthesis (M00086)
CMP-KDO biosynthesis, ribulose-5P => CMP-KDO (M00063)
Citrate cycle, first carbon oxidation, oxaloacetate => 2-oxoglutarate (M00010)
Citrate cycle, second carbon oxidation, 2-oxoglutarate => oxaloacetate (M00011)
Glycolysis, core module involving three-carbon compounds (M00002)
Pentose phosphate pathway (Pentose phosphate cycle) (M00004)
PRPP biosynthesis, ribose-5P => PRPP (M00005)
Pentose phosphate pathway, oxidative phase, glucose-6P => ribulose-5P (M00006)
Glycolysis (Embden-Meyerhof pathway), glucose => pyruvate (M00001)
NAD biosynthesis, aspartate => quinolinate => NAD (M00115)
Pentose phosphate pathway, non-oxidative phase, fructose-6P => ribose-5P (M00007)
Citrate cycle (TCA cycle, Krebs cycle) (M00009)
Proline biosynthesis, glutamate => proline (M00015)
Coenzyme A biosynthesis, pantothenate => CoA (M00120)
Biotin biosynthesis, pimeloyl-ACP/CoA => biotin (M00123)
Lycopene biosynthesis, geranylgeranyl-PP => lycopene (M00097)
Assimilatory sulfate reduction, sulfate => H2S (M00176)
Cytochrome c oxidase, prokaryotes (M00155)
UDP-Glc biosynthesis, Glc => UDP-Glc (M00549)
Glycine cleavage system (M00621)
Isoleucine biosynthesis, threonine => 2-oxobutanoate => isoleucine (M00570)
F-type ATPase, prokaryotes and chloroplasts (M00157)
Phosphate acetyltransferase-acetate kinase pathway, acetyl-CoA => acetate (M00579)
Leucine biosynthesis, 2-oxoisovalerate => 2-oxoisocaproate (M00432)
Fatty acid biosynthesis, elongation (M00083)
Pyruvate oxidation, pyruvate => acetyl-CoA (M00307)
Phosphatidylcholine (PC) biosynthesis, PE => PC (M00091)
Phosphatidylethanolamine (PE) biosynthesis, PA => PS => PE (M00093)
Glycogen biosynthesis, glucose-1P => glycogen/starch (M00854)
Proline degradation, proline => glutamate (M00970)
GDP-L-Fuc biosynthesis, GDP-Man => GDP-L-Fuc (M01016)
PreQ1 biosynthesis, GTP => 7-Aminomethyl-7-deazaguanine (M00988)
UDP-GlcA/GalA biosynthesis, UDP-Glc => UDP-GlcA => UDP-GalA (M00999)
GDP-Man biosynthesis, Fru-6P => GDP-Man (M01000)
